AGORA2 Escherichia coli B41: Reactions with no subsystem
Organism: Escherichia coli B41
38 reactions and 17 genes.

1. ATP synthase (four protons for one ATP), periplasmatic
   ADP [cytosol] + 4 H+ [periplasm] + phosphate [cytosol] => ATP [cytosol] + H2O [cytosol] + 3 H+ [cytosol]

2. cytochrome oxidase bd (ubiquinol-8: 2 protons), periplasmatic
   2 H+ [cytosol] + 0.5 O2 [cytosol] + Ubiquinol-8 [cytosol] => H2O [cytosol] + 2 H+ [periplasm] + Ubiquinone-8 [cytosol]

3. formate dehydrogenase (quinone-8: 2 protons), periplasmatic
   Formate [cytosol] + 3 H+ [cytosol] + Ubiquinone-8 [cytosol] => CO2 [cytosol] + 2 H+ [periplasm] + Ubiquinol-8 [cytosol]

4. FMNH2-dependent monooxygenase, EC 1.14.14.5
   Reduced FMN + Isethionic acid + O2 => FMN + glycolaldehyde + H2O + H+ + Sulfite  (cytosol)
   Genes: WP_000056006.1 or ECB41_RS20605

5. FMNH2-dependent monooxygenase (methanesulfonate), EC 1.14.14.34, 1.14.14.5, 1.14.14.
   Reduced FMN + methanesulfonate + O2 => formaldehyde + FMN + H2O + H+ + Sulfite  (cytosol)
   Genes: ECB41_RS20605 or WP_000056006.1

6. FMNH2-dependent monooxygenase (ethanesulfonate)
   ethanesulfonate + Reduced FMN + O2 => Acetaldehyde + FMN + H2O + H+ + Sulfite  (cytosol)
   Genes: WP_000056006.1 or ECB41_RS20605

7. FMNH2-dependent monooxygenase (butanesulfonate), EC 1.14.14.5
   butanesulfonate + Reduced FMN + O2 => Butanal + FMN + H2O + H+ + Sulfite  (cytosol)
   Genes: WP_000056006.1 or ECB41_RS20605

8. FMN-dependent monooxygenase (hexanesulfonate)
   Reduced FMN + hexanesulfonate + O2 => FMN + H2O + H+ + hexanal + Sulfite  (cytosol)
   Genes: WP_000056006.1 or ECB41_RS20605

9. FMNH2-dependent monooxygenase (sulfoacetate)
   Reduced FMN + O2 + sulfoacetate => FMN + glyoxylate + H2O + H+ + Sulfite  (cytosol)
   Genes: ECB41_RS20605 or WP_000056006.1

10. Fe2 NAD oxidoreductase
   2 Fe2+ + H+ + NAD+ <=> 2 Fe3+ + NADH  (cytosol)
   Genes: ECB41_RS21425

11. bio1
   0.0030965 10-Formyltetrahydrofolate + 0.0030965 2-Demethylmenaquinone 8 + 0.0030965 5-Methyltetrahydrofolate + 0.0030965 acyl carrier protein + 0.025011 Peptidoglycan polymer (n subunits) + 0.0030965 Adenosylcobalamin + 0.42793 L-alanine + 0.0030965 S-Adenosyl-L-methionine + 0.2467 L-arginine + 0.20083 L-asparagine + 0.20083 L-aspartate + 40.1102 ATP + 0.0030965 calcium(2+) + 0.0030965 Chloride + 0.010648 cardiolipin (tetraoctadecanoyl, n-C18:0) + 0.010648 cardiolipin (14-methyl-hexadecanoyl, anteiso-C17) + 0.010648 cardiolipin (15-methyl-hexadecanoyl, iso-C17) + 0.0030965 CoA + 0.0030965 Co2+ + 0.025011 core oligosaccharide lipid A + 0.084104 CTP + 0.0030965 Cu2+ + 0.076147 L-cysteine + 0.015796 dATP + 0.016245 dCTP + 0.016245 dGTP + DNA replication + 0.02504 dTDP-L-rhamnose + 0.015796 dTTP + 0.0030965 FAD + 0.0030965 Fe2+ + 0.0030965 Fe3+ + 0.21909 L-glutamine + 0.21909 L-glutamate + 0.50987 Glycine + 0.0030965 Reduced glutathione + 0.13541 GTP + 35.5403 H2O + 0.079264 L-histidine + 0.2418 L-isoleucine + 0.0030965 potassium + 0.02504 KDO(2)-lipid IV(A) with laurate + 0.37539 L-leucine + 0.28544 L-lysine + 0.1278 L-methionine + 0.0030965 magnesium + 0.0030965 Mn2+ + 0.0030965 Menaquinone 8 + 0.0030965 NAD+ + 0.0030965 NADP+ + 0.010648 phosphatidylethanolamine (dioctadecanoyl, n-C18:0) + 0.010648 Phosphatidylethanolamine (14-methyl-hexadecanoyl, anteiso-C17) + 0.010648 Phosphatidylethanolamine (15-methyl-hexadecanoyl, iso-C17) + 0.010648 Phosphatidylglycerol (dioctadecanoyl, n-C18:0) + 0.010648 Phosphatidylglycerol (14-methyl-hexadecanoyl, anteiso-C17) + 0.010648 Phosphatidylglycerol (15-methyl-hexadecanoyl, iso-C17) + 0.15452 L-phenylalanine + 0.0030965 Protoheme + 0.18435 L-proline + Protein biosynthesis + 0.0030965 Putrescine + 0.0030965 Pyridoxal 5-phosphate + 0.0030965 Ubiquinone-8 + 0.0030965 Riboflavin + RNA transcription + 0.17946 L-serine + 0.0030965 Siroheme + 0.0030965 sulfate + 0.0030965 Spermidine + 0.0030965 5,6,7,8-Tetrahydrofolate + 0.0030965 Thiamine diphosphate + 0.21107 L-threonine + 0.047202 L-tryptophan + 0.12068 L-tyrosine + 0.025011 Undecaprenyl diphosphate + 0.090832 UTP + 0.35223 L-valine + 0.0030965 Zinc => 0.025011 Peptidoglycan polymer (n-1 subunits) + 40 ADP + 0.0030965 apoprotein + Produced biomass + 0.0030965 Cobinamide + 0.0030965 5,6-Dimethylbenzimidazole + 40 H+ + 39.9969 phosphate + 0.4846 Diphosphate  (cytosol)

12. flavin reductase (NAD), EC 1.5.1.36, 1.5.1.41
   H+ + NADH + Riboflavin => NAD+ + Reduced riboflavin  (cytosol)
   Genes: ECB41_RS22990

13. frdo, EC 1.18.1.2
   Reduced ferredoxin + NADP+ => Oxidized ferredoxin + H+ + NADPH  (cytosol)
   Genes: WP_001287026.1 or WP_000796332.1 or ECB41_RS03135

14. hydrogen:ferredoxin oxidoreductase, EC 1.12.7.2
   Reduced ferredoxin => Oxidized ferredoxin + Hydrogen  (cytosol)

15. hydrogenase (ubiquinone-8: 2 protons), periplasmatic
   Hydrogen [cytosol] + 2 H+ [cytosol] + Ubiquinone-8 [cytosol] => 2 H+ [periplasm] + Ubiquinol-8 [cytosol]

16. Hydrogenase (menaquinone8: 2 protons), periplasmatic
   Hydrogen [cytosol] + 2 H+ [cytosol] + Menaquinone 8 [cytosol] => 2 H+ [periplasm] + Menaquinol 8 [cytosol]

17. Cytochrome oxidase, proton pump (Menaquinol), periplasmatic
   4 H+ [cytosol] + Menaquinol 8 [cytosol] + 0.5 O2 [cytosol] => H2O [cytosol] + 4 H+ [periplasm] + Menaquinone 8 [cytosol]

18. NADH dehydrogenase (menaquinone-8 & 0 protons), EC 1.6.5.3
   H+ + Menaquinone 8 + NADH => Menaquinol 8 + NAD+  (cytosol)
   Genes: ECB41_RS19775 or WP_000211045.1

19. cytochrome oxidase bd (menaquinol-8: 2 protons), periplasmatic
   2 H+ [cytosol] + Menaquinol 8 [cytosol] + 0.5 O2 [cytosol] => H2O [cytosol] + 2 H+ [periplasm] + Menaquinone 8 [cytosol]

20. Dimethyl sulfoxide reductase (Menaquinol 8), EC 1.8.5.3
   Dimethyl sulfoxide + Menaquinol 8 => Dimethyl sulfide + H2O + Menaquinone 8  (cytosol)
   Genes: ECB41_RS20810 and ECB41_RS20805 and ECB41_RS20800

21. Dimethyl sulfoxide reductase (Menaquinol), periplasmatic
   Dimethyl sulfoxide [periplasm] + Menaquinol 8 [cytosol] => Dimethyl sulfide [periplasm] + H2O [periplasm] + Menaquinone 8 [cytosol]

22. Ammonia-forming cytochrome c nitrite reductase, periplasmic (Menaquinol), periplasmatic
   2 H+ [periplasm] + 3 Menaquinol 8 [cytosol] + Nitrite [periplasm] => 2 H2O [periplasm] + 3 Menaquinone 8 [cytosol] + Ammonium [periplasm]

23. Nitrate reductase (Menaquinol-8), periplasmatic
   2 H+ [cytosol] + Menaquinol 8 [cytosol] + Nitrate [cytosol] => H2O [cytosol] + 2 H+ [periplasm] + Menaquinone 8 [cytosol] + Nitrite [cytosol]

24. Cytochrome c nitrite reductase, EC 1.7.2.2
   6 Ferricytochrome c + 2 H2O + Ammonium <=> 6 Ferrocytochrome C + 8 H+ + Nitrite  (cytosol)
   Genes: ECB41_RS02415

25. Respiratory nitrate reductase, periplasmic (Menaquinol), periplasmatic
   Menaquinol 8 [cytosol] + Nitrate [periplasm] => H2O [periplasm] + Menaquinone 8 [cytosol] + Nitrite [periplasm]

26. Ammonia-forming cytochrome c nitrite reductase, periplasmic (Ubiquinol), periplasmatic
   2 H+ [periplasm] + Nitrite [periplasm] + 3 Ubiquinol-8 [cytosol] => 2 H2O [periplasm] + Ammonium [periplasm] + 3 Ubiquinone-8 [cytosol]

27. Trimethylamine N-oxide reductase (menaquinol 8), EC 1.6.6.9
   H+ + Menaquinol 8 + Trimethylamine N-oxide => H2O + Menaquinone 8 + trimethylamine  (cytosol)
   Genes: ECB41_RS20810 and ECB41_RS20805 and ECB41_RS20800

28. Trimethylamine N-oxide reductase menaquinol 8 (extracellular) irreversible, periplasmatic
   H+ [periplasm] + Menaquinol 8 [cytosol] + Trimethylamine N-oxide [periplasm] => H2O [periplasm] + Menaquinone 8 [cytosol] + trimethylamine [periplasm]

29. Trimethylamine N-oxide reductase demethylmenaquinol 8 (extracellular), periplasmatic
   2-Demethylmenaquinol 8 [cytosol] + H+ [periplasm] + Trimethylamine N-oxide [periplasm] <=> 2-Demethylmenaquinone 8 [cytosol] + H2O [periplasm] + trimethylamine [periplasm]

30. Hydrogenase (Demethylmenaquinone-8: 2 protons), EC 1.12.99.6
   2-Demethylmenaquinone 8 + Hydrogen => 2-Demethylmenaquinol 8  (cytosol)
   Genes: (ECB41_RS20415 or ECB41_RS09575) and (ECB41_RS09560 or ECB41_RS20420)

31. Dimethyl sulfoxide reductase (Demethylmenaquinol 8), EC 1.8.5.3
   2-Demethylmenaquinol 8 + Dimethyl sulfoxide => 2-Demethylmenaquinone 8 + Dimethyl sulfide + H2O  (cytosol)
   Genes: ECB41_RS20805 and ECB41_RS20810 and ECB41_RS20800

32. NADH dehydrogenase (demethylmenaquinone-8 & 0 protons), EC 1.6.5.3
   2-Demethylmenaquinone 8 + H+ + NADH => 2-Demethylmenaquinol 8 + NAD+  (cytosol)
   Genes: WP_000211045.1 or ECB41_RS19775

33. Dimethyl sulfoxide reductase (2-demethylmenaquinone), periplasmatic
   2-Demethylmenaquinol 8 [cytosol] + Dimethyl sulfoxide [periplasm] => 2-Demethylmenaquinone 8 [cytosol] + Dimethyl sulfide [periplasm] + H2O [periplasm]

34. Trimethylamine N-oxide reductase (demethylmenaquinol 8), EC 1.6.6.9
   2-Demethylmenaquinol 8 + H+ + Trimethylamine N-oxide => 2-Demethylmenaquinone 8 + H2O + trimethylamine  (cytosol)
   Genes: ECB41_RS20810 and ECB41_RS20805 and ECB41_RS20800

35. NADH dehydrogenase (ubiquinone-8 ), EC 1.6.5.3
   H+ + NADH + Ubiquinone-8 => NAD+ + Ubiquinol-8  (cytosol)
   Genes: ECB41_RS19775 or WP_000211045.1

36. NADH dehydrogenase (ubiquinone-8 & 3.5 protons), periplasmatic
   4.5 H+ [cytosol] + NADH [cytosol] + Ubiquinone-8 [cytosol] => 3.5 H+ [periplasm] + NAD+ [cytosol] + Ubiquinol-8 [cytosol]

37. Nitrate reductase (Ubiquinol-8), periplasmatic
   2 H+ [cytosol] + Nitrate [cytosol] + Ubiquinol-8 [cytosol] => H2O [cytosol] + 2 H+ [periplasm] + Nitrite [cytosol] + Ubiquinone-8 [cytosol]

38. Respiratory nitrate reductase, periplasmic (Ubiquinol), periplasmatic
   Nitrate [periplasm] + Ubiquinol-8 [cytosol] => H2O [periplasm] + Nitrite [periplasm] + Ubiquinone-8 [cytosol]

Genes: ECB41_RS20810, ECB41_RS20805, ECB41_RS20800, WP_000056006.1, ECB41_RS20605, ECB41_RS21425, ECB41_RS22990, WP_001287026.1, WP_000796332.1, ECB41_RS03135, ECB41_RS20415, ECB41_RS09575, ECB41_RS09560, ECB41_RS20420, ECB41_RS19775, WP_000211045.1, ECB41_RS02415